Pathway: Glyoxylate and dicarboxylate metabolism - Nostoc sp. UHCC 0926
KEGG pathway nosq00630
Organism: Nostoc sp. UHCC 0926 (Prokaryotes > Bacteria > Cyanobacteriota > Nostoc)
Projected from a reference pathway through KEGG orthologs, so not all of it need apply to this organism.
Only part of this genome's gene assignments is listed here.
Class: Metabolism > Carbohydrate metabolism

[Reactions]
* 2-Phosphoglycolate => Glycolate. 2-Phosphoglycolate + H2O <=> Glycolate + Orthophosphate (R01334, EC 3.1.3.18). Catalysed by phosphoglycolate phosphatase: PQG02_21485.
* Glycolate + Oxygen <=> Glyoxylate + Hydrogen peroxide (R00475, EC 1.1.3.15). Catalysed by glycolate dehydrogenase FAD-linked subunit: glcD (PQG02_03645).
* Glyoxylate + L-Glutamate => 2-Oxoglutarate + Glycine. Glycine + 2-Oxoglutarate <=> Glyoxylate + L-Glutamate (R00372, EC 2.6.1.44). Catalysed by alanine-glyoxylate transaminase / serine-glyoxylate transaminase / serine-pyruvate transaminase: PQG02_07615.
* Glyoxylate => Glycine. L-Alanine + Glyoxylate <=> Pyruvate + Glycine (R00369, EC 2.6.1.44). Catalysed by alanine-glyoxylate transaminase / serine-glyoxylate transaminase / serine-pyruvate transaminase: PQG02_07615.
* L-Serine + Glyoxylate <=> Hydroxypyruvate + Glycine (R00588, EC 2.6.1.45). Catalysed by alanine-glyoxylate transaminase / serine-glyoxylate transaminase / serine-pyruvate transaminase: PQG02_07615.
* D-Glycerate => 3-Phospho-D-glycerate. ATP + D-Glycerate <=> ADP + 3-Phospho-D-glycerate (R01514, EC 2.7.1.31). Catalysed by D-glycerate 3-kinase: PQG02_20770.
* Glycine => Ammonia. Glycine + Tetrahydrofolate + NAD+ <=> 5,10-Methylenetetrahydrofolate + Ammonia + CO2 + NADH + H+ (R01221, EC 1.4.1.27). Catalysed by glycine cleavage system P protein (glycine dehydrogenase): gcvP (PQG02_21675); dihydrolipoyl dehydrogenase: lpdA (PQG02_08360); glycine cleavage system T protein (aminomethyltransferase): gcvT (PQG02_21685); glycine cleavage system H protein: gcvH (PQG02_21680).
* Citrate <=> cis-Aconitate. Citrate <=> cis-Aconitate + H2O (R01325, EC 4.2.1.3). Catalysed by aconitate hydratase 2 / 2-methylisocitrate dehydratase: acnB (PQG02_26600).
* cis-Aconitate <=> Isocitrate. Isocitrate <=> cis-Aconitate + H2O (R01900, EC 4.2.1.3). Catalysed by aconitate hydratase 2 / 2-methylisocitrate dehydratase: acnB.
* Glycolate => Glyoxylate. Glycolate + Acceptor <=> Glyoxylate + Reduced acceptor (R00476, EC 1.1.99.14). Catalysed by glycolate dehydrogenase FAD-linked subunit: glcD.
* L-Glutamate => L-Glutamine. ATP + L-Glutamate + Ammonia <=> ADP + Orthophosphate + L-Glutamine (R00253, EC 6.3.1.2). Catalysed by glutamine synthetase: glnA (PQG02_10385).
* L-Glutamine + 2-Oxoglutarate => L-Glutamate. 2 L-Glutamate + 2 Oxidized ferredoxin <=> L-Glutamine + 2-Oxoglutarate + 2 Reduced ferredoxin + 2 H+ (R00021, EC 1.4.7.1). Catalysed by glutamate synthase (ferredoxin): gltB (PQG02_23080).
* Acetate => Acetyl-CoA. ATP + Acetate + CoA <=> AMP + Diphosphate + Acetyl-CoA (R00235, EC 6.2.1.1). Catalysed by acetyl-CoA synthetase: acs (PQG02_12420).
* N-Formylderivatives => Formate. 10-Formyltetrahydrofolate + H2O <=> Formate + Tetrahydrofolate (R00944, EC 3.5.1.10). Catalysed by formyltetrahydrofolate deformylase: purU (PQG02_24175).

[Modules complete in this genome]
* Glycine cleavage system (M00621)
